Fatty acid oxidation in Streptococcus constellatus subsp. constellatus SK53
Subsystem of AGORA 1.03 Streptococcus constellatus subsp. constellatus SK53, a genome-scale metabolic model of Streptococcus constellatus subsp. constellatus SK53. It holds 8 reactions and 4 genes.

1. acetyl-CoA C-acyltransferase (butanoyl-CoA) (r), EC 2.3.1.16, 2.3.1.9
   Acetyl-CoA + Butanoyl-CoA ⇌ 3-Oxohexanoyl-CoA + Coenzyme A  (cytosol)
   Genes: g.24158.CDS.238 or g.24158.CDS.238

2. acetyl-CoA C-acyltransferase (hexanoyl-CoA) (r), EC 2.3.1.9
   Acetyl-CoA + Hexanoyl-CoA (n-C6:0CoA) ⇌ 3-Oxooctanoyl-CoA + Coenzyme A  (cytosol)
   Genes: g.24158.CDS.238

3. acetyl-CoA C-acyltransferase (octanoyl-CoA) (r), EC 2.3.1.16, 2.3.1.9
   Acetyl-CoA + Octanoyl-CoA (n-C8:0CoA) ⇌ 3-Oxodecanoyl-CoA + Coenzyme A  (cytosol)
   Genes: g.24158.CDS.238

4. acetyl-CoA C-acyltransferase (decanoyl-CoA) (r), EC 2.3.1.9
   Acetyl-CoA + Decanoyl-CoA (n-C10:0CoA) ⇌ 3-Oxododecanoyl-CoA + Coenzyme A  (cytosol)
   Genes: g.24158.CDS.238

5. acetyl-CoA C-acyltransferase (dodecanoyl-CoA) (r), EC 2.3.1.16, 2.3.1.9
   Acetyl-CoA + Dodecanoyl-CoA (n-C12:0CoA) ⇌ 3-Oxotetradecanoyl-CoA + Coenzyme A  (cytosol)
   Genes: g.24158.CDS.238

6. acetyl-CoA C-acyltransferase (tetradecanoyl-CoA) (r), EC 2.3.1.155, 2.3.1.16, 2.3.1.9
   Acetyl-CoA + Tetradecanoyl-CoA (n-C14:0CoA) ⇌ 3-oxopalmitoyl-CoA(4-) + Coenzyme A  (cytosol)
   Genes: g.24158.CDS.238

7. Acetyl Coenzyme A Acp Transacylase, EC 2.3.1.-, 2.3.1.179, 2.3.1.180
   acyl carrier protein + Acetyl-CoA ⇌ Acetyl-ACP + Coenzyme A  (cytosol)
   Genes: g.24158.CDS.528 and g.24158.CDS.317

8. Malonyl Coenzyme A-Acp Transacylase, EC 2.3.1.-, 2.3.1.0, 2.3.1.39
   acyl carrier protein + Malonyl-CoA ⇌ Coenzyme A + Malonyl-[acyl-carrier protein]  (cytosol)
   Genes: g.24158.CDS.901

Genes: g.24158.CDS.238, g.24158.CDS.528, g.24158.CDS.317, g.24158.CDS.901